One subsystem of B3R10 (sirno/niche_expansion_data), a genome-scale metabolic model of an organism or community that the file does not name: 5 reactions and 2 genes.
The model file names no subsystems; reactions are grouped by the subsystem or pathway that their identifiers have in BiGG, VMH, KEGG or MetaCyc, so a group may be only a fragment of its pathway.

reaction | equation | compartment | EC | gene rule | PMID
Cyanate transport via proton symport | Cyanate [extracellular space] + H+ [extracellular space] => Cyanate [cytosol] + H+ [cytosol] | several | - | - | -
D-galactarte transport via proton symport, reversible | D-Galactarate [extracellular space] + H+ [extracellular space] <=> D-Galactarate [cytosol] + H+ [cytosol] | several | - | - | -
3-hydroxycinnamic acid transport via proton symport, reversible | 3-hydroxycinnamic acid [extracellular space] + H+ [extracellular space] <=> 3-hydroxycinnamic acid [cytosol] + H+ [cytosol] | several | - | SEED_fig_6666666_304745_peg_1458 | -
3-(3-hydroxyphenyl)propionate transport via proton symport, reversible | 3-(3-hydroxy-phenyl)propionate [extracellular space] + H+ [extracellular space] <=> 3-(3-hydroxy-phenyl)propionate [cytosol] + H+ [cytosol] | several | - | SEED_fig_6666666_304745_peg_1458 | -
3-phenylpropionate transport via proton symport, reversible | H+ [extracellular space] + Phenylpropanoate [extracellular space] <=> H+ [cytosol] + Phenylpropanoate [cytosol] | several | - | SEED_fig_6666666_304745_peg_3294 | -

Genes: SEED_fig_6666666_304745_peg_1458, SEED_fig_6666666_304745_peg_3294

Subsystem: Putative Transporters